One subsystem of GCA_010120595.1 (dienerlab/2026_strain_course), a genome-scale metabolic model of an organism or community that the file does not name: 8 reactions and 5 genes.

- ATP + Acetate <-> ADP + Acetylphosphate in the cytosol. ATP:acetate phosphotransferase (EC 2.7.2.1), encoded by CP038020_1_228.
- Phosphate + Acetyl-CoA <-> CoA + Acetylphosphate in the cytosol. acetyl-CoA:phosphate acetyltransferase (EC 2.3.1.8), encoded by CP038020_1_2014.
- NAD + L-Lactate <-> H+ + Pyruvate + NADH in the cytosol. (S)-Lactate:NAD+ oxidoreductase (EC 1.1.1.27), encoded by CP038020_1_1823.
- Pyruvate + CoA -> Acetyl-CoA + Formate in the cytosol. Acetyl-CoA:formate C-acetyltransferase (EC 2.3.1.54), encoded by CP038020_1_2224.
- ATP + Propionate <-> ADP + Propionyl phosphate in the cytosol. ATP:propanoate phosphotransferase (EC 2.7.2.15, 2.7.2.1), encoded by CP038020_1_228.
- NAD + 3-Mercaptolactate <-> H+ + NADH + Mercaptopyruvate in the cytosol. 3-Mercaptolactate:NAD+ oxidoreductase (EC 1.1.1.27), encoded by CP038020_1_1823.
- CoA + 2-Oxobutyrate -> Formate + Propionyl-CoA in the cytosol. propanoyl-CoA:formate C-propanoyltransferase (EC 2.3.1.54), encoded by CP038020_1_2224.
- H+ + L-methylmalonyl-CoA -> CO2 + Propionyl-CoA in the cytosol. methylmalonyl-CoA carboxy-lyase (EC 4.1.1.9), encoded by CP038020_1_851.

Subsystem: (S)-lactate fermentation to propanoate, acetate and hydrogen